Lysine metabolism in Citrobacter amalonaticus Y19
Subsystem of AGORA 1.03 Citrobacter amalonaticus Y19, a genome-scale metabolic model of Citrobacter amalonaticus Y19. It holds 10 reactions and 8 genes.

- N2-Acetyl-L-aminoadipyl-delta-phosphate + NADPH -> N2-Acetyl-L-aminoadipate semialdehyde + NADP+ + phosphate in the cytosol. Lysine biosynthesis AAA pathway 2/AcetylCoA to Lysine, encoded by g.240294.CDS.373 or g.240294.CDS.2611.
- L-Aspartate 4-semialdehyde + pyruvate -> 2,3-Dihydrodipicolinate + 2 H2O + H+ in the cytosol. dihydrodipicolinate synthase, no gene assigned.
- 2,3-Dihydrodipicolinate + H+ + NADPH -> NADP+ + 2,3,4,5-Tetrahydrodipicolinate in the cytosol. dihydrodipicolinate reductase (NADPH) (EC 1.3.1.26), no gene assigned.
- H2O + Succinyl-CoA + 2,3,4,5-Tetrahydrodipicolinate -> CoA + N-Succinyl-2-L-amino-6-oxoheptanedioate in the cytosol. tetrahydrodipicolinate succinylase (EC 2.3.1.117), encoded by g.240294.CDS.3590 or g.240294.CDS.3590.
- 2-Oxoglutarate + N-Succinyl-LL-2,6-diaminoheptanedioate <-> L-glutamate(1-) + N-Succinyl-2-L-amino-6-oxoheptanedioate in the cytosol. succinyldiaminopimelate transaminase (EC 2.6.1.17), encoded by g.240294.CDS.450.
- L-2-Amino-6-oxopimelate -> H2O + H+ + 2,3,4,5-Tetrahydrodipicolinate in the cytosol. L-2-Amino-6-oxopimelate conversion to 2,3,4,5-Tetrahydrodipicolinate (spontaneous), encoded by unknown gene.
- H2O + N-Succinyl-LL-2,6-diaminoheptanedioate -> LL-2,6-Diaminoheptanedioate + Succinate in the cytosol. succinyl-diaminopimelate desuccinylase (EC 3.5.1.18), encoded by g.240294.CDS.1955.
- LL-2,6-Diaminoheptanedioate <-> meso-2,6-Diaminoheptanedioate in the cytosol. diaminopimelate epimerase (EC 5.1.1.7), encoded by g.240294.CDS.3850.
- meso-2,6-Diaminoheptanedioate + H+ -> CO2 + L-lysinium(1+) in the cytosol. diaminopimelate decarboxylase (EC 4.1.1.20), encoded by g.240294.CDS.757.
- H+ + L-lysinium(1+) -> 1,5-Diaminopentane + CO2 in the cytosol. lysine decarboxylase (EC 4.1.1.18), encoded by g.240294.CDS.3798.

Genes: g.240294.CDS.373, g.240294.CDS.2611, g.240294.CDS.757, g.240294.CDS.3850, g.240294.CDS.3798, g.240294.CDS.1955, g.240294.CDS.450, g.240294.CDS.3590